KBase model GCF_000179915.2: Galactose metabolism
Organism: Terriglobus saanensis SP1PR4
9 reactions and 13 genes.
The model file names no subsystems; reactions are grouped by the subsystem or pathway that their identifiers have in BiGG, VMH, KEGG or MetaCyc, so a group may be only a fragment of its pathway.

1. UDPglucose 4-epimerase, EC 5.1.3.2
   UDP-glucose <=> UDP-galactose  (cytosol)
   Genes: ACIPR4_RS05705 and ACIPR4_RS09905 and ACIPR4_RS18595 and ACIPR4_RS02845 and ACIPR4_RS19725 and ACIPR4_RS00515 and ACIPR4_RS20680

2. UTP:alpha-D-galactose-1-phosphate uridylyltransferase, EC 2.7.7.10
   UTP + D-Galactose 1-phosphate <=> PPi + UDP-galactose  (cytosol)
   Genes: ACIPR4_RS07290

3. D-tagatose 1,6-bisphosphate D-glyceraldehyde-3-phosphate-lyase (glycerone-phosphate-forming), EC 4.1.2.40
   D-Tagatose 1,6-biphosphate <=> Glycerone-phosphate + Glyceraldehyde3-phosphate  (cytosol)
   Genes: ACIPR4_RS15460

4. a-galactosidase (stachyose), EC 3.2.1.22
   H2O + Stachyose => Galactose + Melitose  (cytosol)
   Genes: ACIPR4_RS13560

5. melibiose galactohydrolase, EC 3.2.1.22
   H2O + Melibiose <=> D-Glucose + Galactose  (cytosol)
   Genes: ACIPR4_RS13560

6. ATP:D-galactose 1-phosphotransferase, EC 2.7.1.6
   ATP + Galactose <=> ADP + H+ + D-Galactose 1-phosphate  (cytosol)
   Genes: ACIPR4_RS18085 and ACIPR4_RS07285

7. Raffinose galactohydrolase, EC 3.2.1.22
   H2O + Melitose => Sucrose + Galactose  (cytosol)
   Genes: ACIPR4_RS13560

8. Raffinose fructohydrolase, EC 3.2.1.26
   H2O + Melitose => D-Fructose + Melibiose  (cytosol)
   Genes: ACIPR4_RS21630

9. rxn03838, EC 3.2.1.22
   H2O + Manninotriose => Galactose + Melibiose  (cytosol)
   Genes: ACIPR4_RS13560